Path2Models BMID000000142780: Fructose and mannose metabolism
Organism: Fibrella aestuarina BUZ 2
11 reactions and 12 genes.
The model assigns no subsystems; reactions are grouped by the KEGG pathway of their KEGG reaction, so a group may be only a fragment of its pathway. Arrows are two-way because the pipeline did not curate directions.

1. D-fructose-1,6-bisphosphate D-glyceraldehyde-3-phosphate-lyase (glycerone-phosphate-forming) (MNXR2184_i), EC 4.1.2.13
   D-fructofuranose 1,6-bisphosphate(4-) <-> D-glyceraldehyde 3-phosphate + glycerone phosphate  (intracellular)
   Genes: FAES_3830

2. D-glyceraldehyde-3-phosphate aldose-ketose-isomerase (MNXR5115_i), EC 5.3.1.1
   glycerone phosphate <-> D-glyceraldehyde 3-phosphate  (intracellular)
   Genes: FAES_1251

3. D-Fructose 1-phosphate D-glyceraldehyde-3-phosphate-lyase (MNXR2185_i), EC 4.1.2.13
   D-glyceraldehyde + glycerone phosphate <-> D-fructofuranose 1-phosphate(2-)  (intracellular)
   Genes: FAES_3830

4. ATP:D-fructose-6-phosphate 1-phosphotransferase (MNXR39694_i), EC 2.7.1.11
   H(+) + D-fructofuranose 1,6-bisphosphate(4-) + ADP <-> ATP + beta-D-fructofuranose 6-phosphate(2-)  (intracellular)
   Genes: FAES_0406 or FAES_0429 or FAES_5256

5. D-Fructose-1,6-bisphosphate 1-phosphohydrolase (MNXR39683_i), EC 3.1.3.11
   H2O + D-fructofuranose 1,6-bisphosphate(4-) <-> beta-D-fructofuranose 6-phosphate(2-) + phosphate  (intracellular)
   Genes: FAES_5256 or FAES_0406 or FAES_0429

6. ATP:D-fructose 6-phosphotransferase (MNXR35952_i), EC 2.7.1.1, 2.7.1.4
   H(+) + ADP + beta-D-fructofuranose 6-phosphate(2-) <-> beta-D-fructofuranose + ATP  (intracellular)
   Genes: FAES_1141 or FAES_1421

7. alpha-D-Glucose aldose-ketose-isomerase (MNXR59201_i), EC 5.3.1.5
   alpha-D-glucose <-> beta-D-fructofuranose  (intracellular)
   Genes: FAES_0682

8. D-mannose-6-phosphate aldose-ketose-isomerase (MNXR35641_i), EC 5.3.1.8
   beta-D-fructofuranose 6-phosphate(2-) <-> D-mannopyranose 6-phosphate(2-)  (intracellular)
   Genes: FAES_3481

9. diphosphate:D-fructose-6-phosphate 1-phosphotransferase (MNXR39690_i), EC 2.7.1.90
   H(+) + D-fructofuranose 1,6-bisphosphate(4-) + phosphate <-> diphosphate(3-) + beta-D-fructofuranose 6-phosphate(2-)  (intracellular)
   Genes: FAES_0406 or FAES_0429 or FAES_5256

10. GDP-L-fucose:NADP+ 4-oxidoreductase (3,5-epimerizing) (MNXR2597_i), EC 1.1.1.271
   H(+) + GDP-4-dehydro-6-deoxy-alpha-D-mannose(2-) + NADPH <-> GDP-beta-L-fucose(2-) + NADP(+)  (intracellular)
   Genes: FAES_1043

11. GDP-mannose 4,6-hydro-lyase (GDP-4-dehydro-6-deoxy-D-mannose-forming) (MNXR2783_i), EC 4.2.1.47
   H2O + GDP-4-dehydro-6-deoxy-alpha-D-mannose(2-) <-> GDP-alpha-D-mannose  (intracellular)
   Genes: FAES_4934 or FAES_4962

Genes: FAES_3830, FAES_1251, FAES_0406, FAES_0429, FAES_5256, FAES_0682, FAES_1141, FAES_1421, FAES_3481, FAES_1043, FAES_4934, FAES_4962